1249653.3 (emmamglass/PATHGENN): Nicotinate and nicotinamide metabolism
Organism: Ehrlichia chaffeensis str. Liberty
8 reactions and 8 genes.
The model file names no subsystems; reactions are grouped by the subsystem or pathway that their identifiers have in BiGG, VMH, KEGG or MetaCyc, so a group may be only a fragment of its pathway.
The model names genes by KEGG entries, such as saga:M5M_19155. These are probably homologs, not this organism's own genes.

1. Quinolinate Synthase, EC 2.5.1.72
   Glycerone-phosphate + Iminoaspartate → Quinolinate + 2 H2O + Phosphate + H+  (cytosol)
   Genes: saga:M5M_19155 or ech:ECH_0036

2. Nicotinamide ribonucleotide phosphohydrolase, EC 3.1.3.5
   Nicotinamide ribonucleotide + H2O ⇌ N-Ribosylnicotinamide + Phosphate  (cytosol)
   Genes: echj:ECHJAX_0351

3. Atp:Nicotinamide-Nucleotide Adenylyltransferase, Nucleus, EC 2.7.7.1, 2.7.7.18
   ATP + Nicotinamide ribonucleotide ⇌ NAD + PPi  (cytosol)
   Genes: echl:ECHLIB_0333 or bbw:BDW_14125

4. Rxnbwi-19.X, EC 2.7.1.23
   ATP + NAD ⇌ NADP + ADP + H+  (cytosol)
   Genes: ech:ECH_0225

5. Nicotinamide-D-ribonucleotide amidohydrolase, EC 3.5.1.42
   H2O + Nicotinamide ribonucleotide ⇌ NH3 + Nicotinate ribonucleotide  (cytosol)
   Genes: echl:ECHLIB_0027

6. Nicotinate D-ribonucleotide phosphohydrolase, EC 3.1.3.5
   Nicotinate ribonucleotide + H2O → Nicotinate D-ribonucleoside + Phosphate  (cytosol)
   Genes: echj:ECHJAX_0351

7. Atp:Nicotinamide-Nucleotide Adenylyltransferase, Nucleus, EC 2.7.7.1, 2.7.7.18
   ATP + Nicotinate ribonucleotide → Deamido-NAD + PPi  (cytosol)
   Genes: echl:ECHLIB_0333 or bbw:BDW_14125

8. Nad(+) Synthetase, EC 6.3.1.5, 6.3.5.1
   ATP + NH3 + Deamido-NAD → NAD + PPi + AMP + 2 H+  (cytosol)
   Genes: ech:ECH_0822

Genes: saga:M5M_19155, ech:ECH_0036, echj:ECHJAX_0351, echl:ECHLIB_0333, bbw:BDW_14125, ech:ECH_0822, ech:ECH_0225, echl:ECHLIB_0027